EMBL GEMs Alistipes ihumii AP11: Aromatic Compound degradation
Organism: Alistipes ihumii AP11
3 reactions and 1 gene.
The model file names no subsystems; reactions are grouped by the subsystem or pathway that their identifiers have in BiGG, VMH, KEGG or MetaCyc, so a group may be only a fragment of its pathway.

- CoA + 4 H+ + O-Succinylbenzoyl-CoA <-> Succinyl-CoA + Benzoyl-CoA in the cytosol. Benzoylsuccinyl-CoA thiolase, no gene assigned.
- 4 H+ + Succinyl-CoA + Benzoate <-> Succinate + Benzoyl-CoA in the cytosol. Succinyl:benzoate CoA transferase, encoded by NQ491_RS09345.
- 4-Hydroxybenzoate + Succinyl-CoA <-> Succinate + 4 hydroxybenoyl CoA in the cytosol. Succinyl:4-hydroxybenzoate CoA transferase, encoded by NQ491_RS09345.